# Biosynthesis of various antibiotics - Paenibacillus sp. IHB B 3084
KEGG pathway paih00998
Organism: Paenibacillus sp. IHB B 3084 (Prokaryotes > Bacteria > Bacilli > Paenibacillus)
The steps and any description are KEGG's general ones. This genome's genes are matched to them by orthology.
Class: Metabolism > Biosynthesis of other secondary metabolites

Reactions:
Anthraniloyl-CoA => 2-Methylquinolin-4-ol. Anthraniloyl-CoA + 2 Malonyl-CoA <=> 2-Methylquinolin-4-ol + 3 CO2 + 3 CoA (R12049, EC 2.3.1.-). Catalysed by acyl carrier protein: ASL14_01580.
Phosphoenolpyruvate <=> 3-Phosphonopyruvate (R00661, EC 5.4.2.9). Catalysed by phosphoenolpyruvate phosphomutase: ASL14_12565.
3-Phosphonopyruvate => Phosphonoacetaldehyde. 3-Phosphonopyruvate <=> Phosphonoacetaldehyde + CO2 (R04053, EC 4.1.1.82). Catalysed by phosphonopyruvate decarboxylase: ASL14_12570.
